One subsystem of Path2Models BMID000000140976, a genome-scale metabolic model of Mesorhizobium ciceri bv. biserrulae (strain HAMBI 2942 / LMG 23838 / WSM1271): 33 reactions and 47 genes.
The model assigns no subsystems; reactions are grouped by the KEGG pathway of their KEGG reaction, so a group may be only a fragment of its pathway. Arrows are two-way because the pipeline did not curate directions.

reaction | equation | compartment | EC | gene rule | PMID
L-serine hydro-lyase [adding 1-C-(indol-3-yl)glycerol 3-phosphate; L-tryptophan and glyceraldehyde-3-phosphate-forming] | H2O + D-glyceraldehyde 3-phosphate + L-tryptophan zwitterion <=> L-serine + (1S,2R)-1-C-(indol-3-yl)glycerol 3-phosphate(2-) | intracellular | 4.2.1.20 | Mesci_0450 or Mesci_0451 or MetaCyc_GHQ5_453_MONOMER or MetaCyc_GHQ5_454_MONOMER | -
(1S,2R)-1-C-(indol-3-yl)glycerol 3-phosphate D-glyceraldehyde-3-phosphate-lyase | indole + D-glyceraldehyde 3-phosphate <=> (1S,2R)-1-C-(indol-3-yl)glycerol 3-phosphate(2-) | intracellular | 4.1.2.8, 4.2.1.20 | Mesci_0451 or MetaCyc_GHQ5_453_MONOMER or MetaCyc_GHQ5_454_MONOMER | -
1-(2-Carboxyphenylamino)-1-deoxy-D-ribulose-5-phosphate carboxy-lyase(cyclizing) | H(+) + 1-(2-carboxylatophenylamino)-1-deoxy-D-ribulose 5-phosphate(3-) <=> CO(2) + H2O + (1S,2R)-1-C-(indol-3-yl)glycerol 3-phosphate(2-) | intracellular | 4.1.1.48 | Mesci_3959 or MetaCyc_GHQ5_4009_MONOMER | -
prephenate hydro-lyase (decarboxylating; phenylpyruvate-forming) | H(+) + prephenate <=> CO(2) + H2O + keto-phenylpyruvate | intracellular | 1.3.1.12, 4.2.1.51, 4.2.1.91 | Mesci_0063 or MetaCyc_GHQ5_64_MONOMER | -
L-arogenate hydro-lyase (decarboxylating; L-phenylalanine-forming) | H(+) + L-arogenate(1-) <=> CO(2) + H2O + L-phenylalanine | intracellular | 4.2.1.51, 4.2.1.91 | Mesci_0063 | -
Prephenate:NAD+ oxidoreductase(decarboxylating) | prephenate + NAD(+) <=> NADH(2-) + CO(2) + 3-(4-hydroxyphenyl)pyruvate | intracellular | 1.3.1.12, 1.3.1.43, 1.3.1.52 | Mesci_1538 or MetaCyc_GHQ5_1550_MONOMER | -
L-tyrosine:2-oxoglutarate aminotransferase | 2-oxoglutarate + L-tyrosine zwitterion <=> 3-(4-hydroxyphenyl)pyruvate + L-glutamate | intracellular | 2.6.1.1, 2.6.1.5, 2.6.1.57, 2.6.1.9 | Mesci_2249 or Mesci_6223 or Mesci_1537 or Mesci_2597 or Mesci_2661 or Mesci_4841 or Mesci_3715 | -
Prephenate:NADP+ oxidoreductase(decarboxylating) | CO(2) + 3-(4-hydroxyphenyl)pyruvate + NADPH <=> NADP(+) + prephenate | intracellular | 1.3.1.13, 1.3.1.43 | Mesci_1538 | -
Shikimate:NADP+ 3-oxidoreductase | H(+) + NADPH + 3-Dehydroshikimate <=> NADP(+) + shikimate | intracellular | 1.1.1.25, 1.1.1.282 | Mesci_0866 or Mesci_2588 or MetaCyc_GHQ5_872_MONOMER | -
L-arogenate:NADP+ oxidoreductase | CO(2) + NADPH + L-tyrosine zwitterion <=> NADP(+) + L-arogenate(1-) | intracellular | 1.3.1.43, 1.3.1.78, 1.3.1.79 | Mesci_1538 | -
L-arogenate:2-oxoglutarate aminotransferase | oxaloacetate + L-arogenate(1-) <=> L-aspartate(1-) + prephenate | intracellular | 2.6.1.57, 2.6.1.78 | Mesci_3715 | -
Chorismate pyruvatemutase | chorismate(2-) <=> prephenate | intracellular | 5.4.99.5 | Mesci_0941 or MetaCyc_GHQ5_948_MONOMER | -
L-arogenate:NAD+ oxidoreductase | NADH(2-) + CO(2) + L-tyrosine zwitterion <=> L-arogenate(1-) + NAD(+) | intracellular | 1.3.1.43, 1.3.1.79 | Mesci_1538 | -
L-phenylalanine:NAD+ oxidoreductase (deaminating) | H2O + NAD(+) + L-phenylalanine <=> H(+) + NADH(2-) + NH4(+) + keto-phenylpyruvate | intracellular | 1.4.1.20, 1.4.1.9 | Mesci_1537 or Mesci_2249 or Mesci_2597 or Mesci_2661 or Mesci_3715 or Mesci_4841 or Mesci_6223 | -
shikimate:NAD+ 3-oxidoreductase | H(+) + NADH(2-) + 3-Dehydroshikimate <=> shikimate + NAD(+) | intracellular | 1.1.1.-, 1.1.1.25, 1.1.1.282 | Mesci_0866 or Mesci_2588 | -
ATP:shikimate 3-phosphotransferase | H(+) + 3-phosphoshikimate + ADP <=> ATP + shikimate | intracellular | 2.7.1.71 | Mesci_1507 or MetaCyc_GHQ5_1519_MONOMER or MetaCyc_GHQ5_5972_MONOMER | -
Shikimate:pyrroloquinoline-quinone 3-oxidoreductase | 3-Dehydroshikimate + pyrroloquinoline quinol(3-) <=> pyrroloquinoline quinone + shikimate | intracellular | 1.1.5.8, 1.1.99.25 | Mesci_0866 or Mesci_2588 | -
chorismate pyruvate-lyase (amino-accepting; anthranilate-forming) | H(+) + anthranilate + H2O + pyruvate <=> NH4(+) + chorismate(2-) | intracellular | 4.1.3.27 | Mesci_2100 | -
5-O-(1-Carboxyvinyl)-3-phosphoshikimate phosphate-lyase (chorismate-forming) | chorismate(2-) + phosphate <=> 5-O-(1-carboxylatovinyl)-3-phosphonatoshikimate | intracellular | 4.2.3.5 | Mesci_5047 or MetaCyc_GHQ5_5109_MONOMER | -
Phosphoenolpyruvate:3-phosphoshikimate 5-O-(1-carboxyvinyl)-transferase | 3-phosphoshikimate + phosphoenolpyruvate <=> 5-O-(1-carboxylatovinyl)-3-phosphonatoshikimate + phosphate | intracellular | 2.5.1.19 | Mesci_0310 or MetaCyc_GHQ5_313_MONOMER | -
Chorismate pyruvate-lyase (amino-accepting) | H(+) + anthranilate + pyruvate + L-glutamate <=> chorismate(2-) + L-glutamine zwitterion | intracellular | 4.1.3.27 | Mesci_2100 or MetaCyc_GHQ5_2128_MONOMER | -
L-Phenylalanine:oxygen oxidoreductase (deaminating) | H2O + dioxygen + L-phenylalanine <=> NH4(+) + keto-phenylpyruvate + hydrogen peroxide | intracellular | 1.4.3.2 | Mesci_1537 or Mesci_2249 or Mesci_2597 or Mesci_2661 or Mesci_3715 or Mesci_4841 or Mesci_6223 | -
L-Tyrosine:oxygen oxidoreductase (deaminating) | H(+) + H2O + dioxygen + L-tyrosine zwitterion <=> H(+) + NH4(+) + 3-(4-hydroxyphenyl)pyruvate + hydrogen peroxide | intracellular | 1.4.3.2 | Mesci_1537 or Mesci_2249 or Mesci_2597 or Mesci_2661 or Mesci_3715 or Mesci_4841 or Mesci_6223 | -
L-tyrosine:pyruvate aminotransferase | pyruvate + L-tyrosine zwitterion <=> 3-(4-hydroxyphenyl)pyruvate + L-alanine zwitterion | intracellular | 2.6.1.58 | Mesci_1537 or Mesci_2249 or Mesci_2597 or Mesci_2661 or Mesci_3715 or Mesci_4841 or Mesci_6223 | -
L-phenylalanine:pyruvate aminotransferase | pyruvate + L-phenylalanine <=> keto-phenylpyruvate + L-alanine zwitterion | intracellular | 2.6.1.58 | Mesci_1537 or Mesci_2249 or Mesci_2597 or Mesci_2661 or Mesci_3715 or Mesci_4841 or Mesci_6223 | -
L-Phenylalanine:2-oxoglutarate aminotransferase | 2-oxoglutarate + L-phenylalanine <=> keto-phenylpyruvate + L-glutamate | intracellular | 2.6.1.1, 2.6.1.24, 2.6.1.42, 2.6.1.5, 2.6.1.57, 2.6.1.58, 2.6.1.60, 2.6.1.7, 2.6.1.9 | Mesci_3715 or Mesci_1537 or Mesci_2597 or Mesci_2661 or Mesci_4841 or Mesci_2249 or Mesci_6223 or MetaCyc_GHQ5_3763_MONOMER | -
L-Phenylalanine,tetrahydrobiopterin:oxygen oxidoreductase (4-hydroxylating) | 5,6,7,8-tetrahydrobiopterin + dioxygen + L-phenylalanine <=> H2O + D-erythro-7,8-dihydrobiopterin + L-tyrosine zwitterion | intracellular | 1.14.16.1 | Mesci_0618 | -
L-serine hydro-lyase (adding indole; L-tryptophan-forming) | H2O + L-tryptophan zwitterion <=> indole + L-serine | intracellular | 4.2.1.122, 4.2.1.20 | Mesci_0450 or Mesci_0451 or MetaCyc_GHQ5_453_MONOMER or MetaCyc_GHQ5_454_MONOMER | -
Phosphoenolpyruvate:D-erythrose-4-phosphate C-(1-carboxyvinyl)transferase (phosphate hydrolysing, 2-carboxy-2-oxoethyl-forming) | H2O + D-erythrose 4-phosphate(2-) + phosphoenolpyruvate <=> 7-phospho-2-dehydro-3-deoxy-D-arabino-heptonate + phosphate | intracellular | 2.5.1.54, 4.1.2.15 | Mesci_0498 or Mesci_4129 or MetaCyc_GHQ5_1656_MONOMER or MetaCyc_GHQ5_5264_MONOMER or MetaCyc_GHQ5_501_MONOMER or MetaCyc_GHQ5_4180_MONOMER | -
2-Dehydro-3-deoxy-D-arabino-heptonate 7-phosphate phosphate-lyase (cyclyzing) | (-)-3-dehydroquinate + phosphate <=> 7-phospho-2-dehydro-3-deoxy-D-arabino-heptonate | intracellular | 4.2.3.4, 4.6.1.3 | Mesci_1508 or MetaCyc_GHQ5_1520_MONOMER | -
N-(5-Phospho-D-ribosyl)anthranilate:pyrophosphate phosphoribosyl-transferase | anthranilate + 5-phosphoribosyl diphosphate <=> diphosphate(3-) + N-(5-phosphonato-beta-D-ribosyl)anthranilate | intracellular | 2.4.2.18 | Mesci_3958 or MetaCyc_GHQ5_4008_MONOMER | -
N-(5-Phospho-beta-D-ribosyl)anthranilate ketol-isomerase | N-(5-phosphonato-beta-D-ribosyl)anthranilate <=> 1-(2-carboxylatophenylamino)-1-deoxy-D-ribulose 5-phosphate(3-) | intracellular | 5.3.1.24 | Mesci_0449 or MetaCyc_GHQ5_452_MONOMER | -
3-Dehydroquinate hydro-lyase | H2O + 3-Dehydroshikimate <=> (-)-3-dehydroquinate | intracellular | 4.2.1.10 | Mesci_3559 or MetaCyc_GHQ5_3602_MONOMER | -

Subsystem: Phenylalanine, tyrosine and tryptophan biosynthesis